GCA_003315195.1 (dienerlab/2026_strain_course): L-threonine biosynthesis
Organism: an organism or community that the file does not name
3 reactions and 3 genes.

1. ATP:L-homoserine O-phosphotransferase, EC 2.7.1.39
   ATP + L-Homoserine → H+ + ADP + O-Phospho-L-homoserine  (cytosol)
   Genes: QNRV01000020_1_22

2. O-phospho-L-homoserine phosphate-lyase (adding water;L-threonine-forming), EC 4.2.3.1
   H2O + O-Phospho-L-homoserine ⇌ Phosphate + L-Threonine  (cytosol)
   Genes: QNRV01000004_1_54 or QNRV01000020_1_21

3. O-Phospho-4-hydroxy-L-threonine phospho-lyase (adding water), EC 4.2.3.1
   H2O + 4-(Phosphonooxy)-threonine ⇌ Phosphate + 4-Hydroxy-L-threonine  (cytosol)
   Genes: QNRV01000004_1_54 or QNRV01000020_1_21

Genes: QNRV01000004_1_54, QNRV01000020_1_21, QNRV01000020_1_22